One subsystem of Path2Models BMID000000142074, a genome-scale metabolic model of Chlamydophila psittaci (strain ATCC VR-125 / 6BC): 9 reactions and 3 genes.
The model assigns no subsystems; reactions are grouped by the KEGG pathway of their KEGG reaction, so a group may be only a fragment of its pathway. Arrows are two-way because the pipeline did not curate directions.

reaction | equation | compartment | EC | gene rule | PMID
4-hydroxy-3-polyprenylbenzoate carboxy-lyase | H(+) + 4-Hydroxy-3-polyprenylbenzoate ⇌ CO(2) + 2-Polyprenylphenol | intracellular | 4.1.1.- | G5O_RS07745 | -
3-octaprenyl-4-hydroxybenzoate carboxy-lyase | H(+) + 4-hydroxy-3-octaprenylbenzoate ⇌ CO(2) + 2-octaprenylphenol | intracellular | 4.1.1.- | G5O_RS07745 | -
R06859 | H(+) + Phylloquinone + S-adenosyl-L-homocysteine ⇌ S-adenosyl-L-methionine + demethylphylloquinone | intracellular | 2.1.1.163 | ubiE | -
S-adenosyl-L-methione:demethylmenaquinone methyltransferase | H(+) + S-adenosyl-L-homocysteine + Menaquinone ⇌ S-adenosyl-L-methionine + 2-Demethylmenaquinone | intracellular | 2.1.1.163 | ubiE | -
R08774 | S-adenosyl-L-homocysteine + 2-Polyprenyl-3-methyl-6-methoxy-1,4-benzoquinone ⇌ S-adenosyl-L-methionine + 2-Polyprenyl-6-methoxy-1,4-benzoquinone | intracellular | 2.1.1.201 | ubiE | -
methyltransferase | H(+) + S-adenosyl-L-homocysteine + 2-Octaprenyl-3-methyl-6-methoxy-1,4-benzoquinone ⇌ S-adenosyl-L-methionine + 6-methoxy-2-octaprenyl-1,4-benzoquinone | intracellular | 2.1.1.163, 2.1.1.201 | ubiE | -
L-tyrosine:2-oxoglutarate aminotransferase | 2-oxoglutarate + L-tyrosine zwitterion ⇌ 3-(4-hydroxyphenyl)pyruvate + L-glutamate | intracellular | 2.6.1.1, 2.6.1.5, 2.6.1.57, 2.6.1.9 | - | -
Polyisopentenylpyrolinate:4-hydroxybenzoate nonaprenyltransferase | H(+) + diphosphate(3-) + 4-Hydroxy-3-polyprenylbenzoate ⇌ 4-hydroxybenzoate + all-trans-Polyprenyl diphosphate | intracellular | 2.5.1.-, 2.5.1.39 | G5O_RS07740 | -
all-trans-octaprenyl-diphosphate:4-hydroxybenzoate 3-octaprenyltransferase | 4-hydroxybenzoate + all-trans-Octaprenyl diphosphate ⇌ diphosphate(3-) + 4-hydroxy-3-octaprenylbenzoate | intracellular | 2.5.1.-, 2.5.1.39 | G5O_RS07740 | -

Subsystem: Ubiquinone and other terpenoid-quinone biosynthesis